# Biosynthesis of secondary metabolites - Candidatus Palibaumannia cicadellinicola BGSS (part 1 of 2)
KEGG pathway bcib01110
Organism: Candidatus Palibaumannia cicadellinicola BGSS (Prokaryotes > Bacteria > other Gammaproteobacteria > Palibaumannia)
Genes are placed on KEGG's reference pathway by orthology. The organism may not use every step.
Only part of this genome's gene assignments is listed here.
Class: Pathway map

Histidine biosynthesis, PRPP => histidine (module M00026, complete in this genome)
Step 1: 5-Phospho-alpha-D-ribose 1-diphosphate <=> 1-(5-Phospho-D-ribosyl)-ATP. 1-(5-Phospho-D-ribosyl)-ATP + Diphosphate <=> ATP + 5-Phospho-alpha-D-ribose 1-diphosphate (R01071, EC 2.4.2.17). Catalysed by ATP phosphoribosyltransferase: IM45_906.
Step 2: 1-(5-Phospho-D-ribosyl)-ATP <=> Phosphoribosyl-AMP. 1-(5-Phospho-D-ribosyl)-ATP + H2O <=> Phosphoribosyl-AMP + Diphosphate (R04035, EC 3.6.1.31). Catalysed by phosphoribosyl-AMP cyclohydrolase / phosphoribosyl-ATP pyrophosphohydrolase: IM45_892.
Step 3: Phosphoribosyl-AMP <=> 5-(5-Phospho-D-ribosylaminoformimino)-1-(5-phosphoribosyl)-imidazole-4-carboxamide. Phosphoribosyl-AMP + H2O <=> 5-(5-Phospho-D-ribosylaminoformimino)-1-(5-phosphoribosyl)-imidazole-4-carboxamide (R04037, EC 3.5.4.19). Catalysed by phosphoribosyl-AMP cyclohydrolase / phosphoribosyl-ATP pyrophosphohydrolase: IM45_892.
Step 4: 5-(5-Phospho-D-ribosylaminoformimino)-1-(5-phosphoribosyl)-imidazole-4-carboxamide <=> N-(5'-Phospho-D-1'-ribulosylformimino)-5-amino-1-(5''-phospho-D-ribosyl)-4-imidazolecarboxamide (R04640, EC 5.3.1.16). Catalysed by phosphoribosylformimino-5-aminoimidazole carboxamide ribotide isomerase: IM45_894.
Step 5: N-(5'-Phospho-D-1'-ribulosylformimino)-5-amino-1-(5''-phospho-D-ribosyl)-4-imidazolecarboxamide <=> D-erythro-1-(Imidazol-4-yl)glycerol 3-phosphate. N-(5'-Phospho-D-1'-ribulosylformimino)-5-amino-1-(5''-phospho-D-ribosyl)-4-imidazolecarboxamide + L-Glutamine <=> D-erythro-1-(Imidazol-4-yl)glycerol 3-phosphate + 1-(5'-Phosphoribosyl)-5-amino-4-imidazolecarboxamide + L-Glutamate (R04558, EC 4.3.2.10). Catalysed by imidazole glycerol-phosphate synthase subunit HisF: IM45_893; imidazole glycerol-phosphate synthase subunit HisH: IM45_898.
Step 6: D-erythro-1-(Imidazol-4-yl)glycerol 3-phosphate <=> 3-(Imidazol-4-yl)-2-oxopropyl phosphate. D-erythro-1-(Imidazol-4-yl)glycerol 3-phosphate <=> 3-(Imidazol-4-yl)-2-oxopropyl phosphate + H2O (R03457, EC 4.2.1.19). Catalysed by imidazoleglycerol-phosphate dehydratase / histidinol-phosphatase: IM45_899.
Step 7: 3-(Imidazol-4-yl)-2-oxopropyl phosphate <=> L-Histidinol phosphate. L-Histidinol phosphate + 2-Oxoglutarate <=> 3-(Imidazol-4-yl)-2-oxopropyl phosphate + L-Glutamate (R03243, EC 2.6.1.9). Catalysed by histidinol-phosphate aminotransferase: IM45_902.
Step 8: L-Histidinol phosphate <=> L-Histidinol. L-Histidinol phosphate + H2O <=> L-Histidinol + Orthophosphate (R03013, EC 3.1.3.15). Catalysed by imidazoleglycerol-phosphate dehydratase / histidinol-phosphatase: IM45_899.
Step 9: L-Histidinol <=> L-Histidinal. L-Histidinol + NAD+ <=> L-Histidinal + NADH + H+ (R03012, EC 1.1.1.23). Catalysed by histidinol dehydrogenase: IM45_903.
Step 10: L-Histidinal <=> L-Histidine. L-Histidinal + H2O + NAD+ <=> L-Histidine + NADH + H+ (R01163, EC 1.1.1.23). Catalysed by histidinol dehydrogenase: IM45_903.

Riboflavin biosynthesis, plants and bacteria, GTP => riboflavin/FMN/FAD (module M00125, complete in this genome)
Step 1: GTP <=> 2,5-Diamino-6-(5-phospho-D-ribosylamino)pyrimidin-4(3H)-one. GTP + 4 H2O <=> Formate + 2,5-Diamino-6-(5-phospho-D-ribosylamino)pyrimidin-4(3H)-one + 2 Orthophosphate (R00425, EC 3.5.4.25). Catalysed by GTP cyclohydrolase II: IM45_690.
Step 2: 2,5-Diamino-6-(5-phospho-D-ribosylamino)pyrimidin-4(3H)-one <=> 5-Amino-6-(5'-phosphoribosylamino)uracil. 2,5-Diamino-6-(5-phospho-D-ribosylamino)pyrimidin-4(3H)-one + H2O <=> 5-Amino-6-(5'-phosphoribosylamino)uracil + Ammonia (R03459, EC 3.5.4.26). Catalysed by diaminohydroxyphosphoribosylaminopyrimidine deaminase / 5-amino-6-(5-phosphoribosylamino)uracil reductase: IM45_1318.
Step 3: 5-Amino-6-(5'-phosphoribosylamino)uracil <=> 5-Amino-6-(5'-phospho-D-ribitylamino)uracil. 5-Amino-6-(5'-phospho-D-ribitylamino)uracil + NADP+ <=> 5-Amino-6-(5'-phosphoribosylamino)uracil + NADPH + H+ (R03458, EC 1.1.1.193). Catalysed by diaminohydroxyphosphoribosylaminopyrimidine deaminase / 5-amino-6-(5-phosphoribosylamino)uracil reductase: IM45_1318.
Step 4: 5-Amino-6-(5'-phospho-D-ribitylamino)uracil <=> 5-Amino-6-(1-D-ribitylamino)uracil. 5-Amino-6-(5'-phospho-D-ribitylamino)uracil + H2O <=> 5-Amino-6-(1-D-ribitylamino)uracil + Orthophosphate (R07280, EC 3.1.3.104). Catalysed by FMN hydrolase / 5-amino-6-(5-phospho-D-ribitylamino)uracil phosphatase: IM45_297.
Step 5: New starting compound: D-Ribulose 5-phosphate <=> L-3,4-Dihydroxybutan-2-one 4-phosphate. D-Ribulose 5-phosphate <=> L-3,4-Dihydroxybutan-2-one 4-phosphate + Formate (R07281, EC 4.1.99.12). Catalysed by 3,4-dihydroxy 2-butanone 4-phosphate synthase: IM45_1363.
Step 6: 5-Amino-6-(1-D-ribitylamino)uracil + L-3,4-Dihydroxybutan-2-one 4-phosphate <=> 6,7-Dimethyl-8-(D-ribityl)lumazine. 5-Amino-6-(1-D-ribitylamino)uracil + L-3,4-Dihydroxybutan-2-one 4-phosphate <=> 6,7-Dimethyl-8-(D-ribityl)lumazine + 2 H2O + Orthophosphate (R04457, EC 2.5.1.78). Catalysed by 6,7-dimethyl-8-ribityllumazine synthase: IM45_1320.
Step 7: 6,7-Dimethyl-8-(D-ribityl)lumazine <=> Riboflavin. 2 6,7-Dimethyl-8-(D-ribityl)lumazine <=> Riboflavin + 5-Amino-6-(1-D-ribitylamino)uracil (R00066, EC 2.5.1.9). Catalysed by riboflavin synthase: IM45_209.
Step 8: Riboflavin <=> FMN. ATP + Riboflavin <=> ADP + FMN (R00549, EC 2.7.1.26). Catalysed by riboflavin kinase / FMN adenylyltransferase: IM45_1223.
Step 9: FMN <=> FAD. ATP + FMN <=> Diphosphate + FAD (R00161, EC 2.7.7.2). Catalysed by riboflavin kinase / FMN adenylyltransferase: IM45_1223.

Shikimate pathway, phosphoenolpyruvate + erythrose-4P => chorismate (module M00022, complete in this genome)
Step 1: Phosphoenolpyruvate + D-Erythrose 4-phosphate <=> 2-Dehydro-3-deoxy-D-arabino-heptonate 7-phosphate. Phosphoenolpyruvate + D-Erythrose 4-phosphate + H2O <=> 2-Dehydro-3-deoxy-D-arabino-heptonate 7-phosphate + Orthophosphate (R01826, EC 2.5.1.54). Catalysed by 3-deoxy-7-phosphoheptulonate synthase: IM45_451.
Step 2: 2-Dehydro-3-deoxy-D-arabino-heptonate 7-phosphate <=> 3-Dehydroquinate. 2-Dehydro-3-deoxy-D-arabino-heptonate 7-phosphate <=> 3-Dehydroquinate + Orthophosphate (R03083, EC 4.2.3.4). Catalysed by 3-dehydroquinate synthase: IM45_057.
Step 3: 3-Dehydroquinate <=> 3-Dehydroshikimate. 3-Dehydroquinate <=> 3-Dehydroshikimate + H2O (R03084, EC 4.2.1.10). Catalysed by 3-dehydroquinate dehydratase II: IM45_119.
Step 4: 3-Dehydroshikimate <=> Shikimate. Shikimate + NADP+ <=> 3-Dehydroshikimate + NADPH + H+ (R02413, EC 1.1.1.25). Catalysed by shikimate dehydrogenase: IM45_933.
Step 5: Shikimate <=> Shikimate 3-phosphate. ATP + Shikimate <=> ADP + Shikimate 3-phosphate (R02412, EC 2.7.1.71). Catalysed by shikimate kinase: IM45_059.
Step 6: Shikimate 3-phosphate <=> 5-O-(1-Carboxyvinyl)-3-phosphoshikimate. Phosphoenolpyruvate + Shikimate 3-phosphate <=> Orthophosphate + 5-O-(1-Carboxyvinyl)-3-phosphoshikimate (R03460, EC 2.5.1.19). Catalysed by 3-phosphoshikimate 1-carboxyvinyltransferase: IM45_576.
Step 7: 5-O-(1-Carboxyvinyl)-3-phosphoshikimate <=> Chorismate. 5-O-(1-Carboxyvinyl)-3-phosphoshikimate <=> Chorismate + Orthophosphate (R01714, EC 4.2.3.5). Catalysed by chorismate synthase: IM45_813.

Cysteine biosynthesis, serine => cysteine (module M00021, complete in this genome)
Step 1: L-Serine <=> O-Acetyl-L-serine. L-Serine + Acetyl-CoA <=> O-Acetyl-L-serine + CoA (R00586, EC 2.3.1.30). Catalysed by serine O-acetyltransferase: IM45_387.
Step 2: O-Acetyl-L-serine + Hydrogen sulfide <=> L-Cysteine. O-Acetyl-L-serine + Hydrogen sulfide <=> L-Cysteine + Acetate (R00897, EC 2.5.1.47). Catalysed by cysteine synthase: IM45_167.

Ubiquinone biosynthesis, prokaryotes, chorismate (+ polyprenyl-PP) => ubiquinol (module M00117, partly present)
Step 1: Chorismate <=> 4-Hydroxybenzoate. Reaction R01302.
Step 2: 4-Hydroxybenzoate + all-trans-Polyprenyl diphosphate <=> 4-Hydroxy-3-polyprenylbenzoate. all-trans-Polyprenyl diphosphate + 4-Hydroxybenzoate <=> 4-Hydroxy-3-polyprenylbenzoate + Diphosphate (R05000, EC 2.5.1.39). Catalysed by 4-hydroxybenzoate polyprenyltransferase: IM45_049.
Step 3: 4-Hydroxy-3-polyprenylbenzoate <=> 2-Polyprenylphenol. 2-Polyprenylphenol + CO2 <=> 4-Hydroxy-3-polyprenylbenzoate (R04985, EC 4.1.1.98). Catalysed by 4-hydroxy-3-polyprenylbenzoate decarboxylase: IM45_145; flavin prenyltransferase: IM45_831.
Step 4: 2-Polyprenylphenol <=> 2-Polyprenyl-6-hydroxyphenol. 2-Polyprenylphenol + NADPH + H+ + Oxygen <=> 2-Polyprenyl-6-hydroxyphenol + NADP+ + H2O (R08768, EC 1.14.13.240). Catalysed by 2-polyprenylphenol 6-hydroxylase: putative (IM45_1423).
Step 5: 2-Polyprenyl-6-hydroxyphenol <=> 2-Polyprenyl-6-methoxyphenol. 2-Polyprenyl-6-hydroxyphenol + S-Adenosyl-L-methionine <=> 2-Polyprenyl-6-methoxyphenol + S-Adenosyl-L-homocysteine (R08769, EC 2.1.1.222). Catalysed by 2-polyprenyl-6-hydroxyphenyl methylase / 3-demethylubiquinone-9 3-methyltransferase: IM45_869.
Step 6: 2-Polyprenyl-6-methoxyphenol <=> 2-Methoxy-6-all-trans-polyprenyl-1,4-benzoquinol. 2-Polyprenyl-6-methoxyphenol + Oxygen <=> 2-Methoxy-6-all-trans-polyprenyl-1,4-benzoquinol + H2O (R12658, EC 1.14.13.-). Catalysed by 2-octaprenyl-6-methoxyphenol hydroxylase: IM45_1421.
Step 7: 2-Methoxy-6-all-trans-polyprenyl-1,4-benzoquinol <=> 5-Methoxy-2-methyl-3-(all-trans-polyprenyl)benzene-1,4-diol. S-Adenosyl-L-methionine + 2-Methoxy-6-all-trans-polyprenyl-1,4-benzoquinol <=> S-Adenosyl-L-homocysteine + 5-Methoxy-2-methyl-3-(all-trans-polyprenyl)benzene-1,4-diol (R09737, EC 2.1.1.201). Catalysed by demethylmenaquinone methyltransferase / 2-methoxy-6-polyprenyl-1,4-benzoquinol methylase: IM45_041.
Step 8: 5-Methoxy-2-methyl-3-(all-trans-polyprenyl)benzene-1,4-diol <=> 3-Demethylubiquinol. 5-Methoxy-2-methyl-3-(all-trans-polyprenyl)benzene-1,4-diol + Reduced acceptor + Oxygen <=> 3-Demethylubiquinol + Acceptor + H2O (R12067, EC 1.14.99.60). Catalysed by 3-demethoxyubiquinol 3-hydroxylase: IM45_159.
Step 9: 3-Demethylubiquinol <=> Ubiquinol. S-Adenosyl-L-methionine + 3-Demethylubiquinol <=> S-Adenosyl-L-homocysteine + Ubiquinol (R12657, EC 2.1.1.64). Catalysed by 2-polyprenyl-6-hydroxyphenyl methylase / 3-demethylubiquinone-9 3-methyltransferase: IM45_869.

C5 isoprenoid biosynthesis, non-mevalonate pathway (module M00096, partly present)
Step 1: D-Glyceraldehyde 3-phosphate + Pyruvate <=> 1-Deoxy-D-xylulose 5-phosphate. Pyruvate + D-Glyceraldehyde 3-phosphate <=> 1-Deoxy-D-xylulose 5-phosphate + CO2 (R05636, EC 2.2.1.7). Catalysed by 1-deoxy-D-xylulose-5-phosphate synthase: IM45_633.
Step 2: 1-Deoxy-D-xylulose 5-phosphate <=> 2-C-Methyl-D-erythritol 4-phosphate. 2-C-Methyl-D-erythritol 4-phosphate + NADP+ <=> 1-Deoxy-D-xylulose 5-phosphate + NADPH + H+ (R05688, EC 1.1.1.267). Catalysed by 1-deoxy-D-xylulose-5-phosphate reductoisomerase: IM45_1173.
Step 3: 2-C-Methyl-D-erythritol 4-phosphate <=> 4-(Cytidine 5'-diphospho)-2-C-methyl-D-erythritol. 2-C-Methyl-D-erythritol 4-phosphate + CTP <=> 4-(Cytidine 5'-diphospho)-2-C-methyl-D-erythritol + Diphosphate (R05633, EC 2.7.7.60). Catalysed by 2-C-methyl-D-erythritol 4-phosphate cytidylyltransferase: IM45_488.
Step 4: 4-(Cytidine 5'-diphospho)-2-C-methyl-D-erythritol <=> 2-Phospho-4-(cytidine 5'-diphospho)-2-C-methyl-D-erythritol. 4-(Cytidine 5'-diphospho)-2-C-methyl-D-erythritol + ATP <=> 2-Phospho-4-(cytidine 5'-diphospho)-2-C-methyl-D-erythritol + ADP (R05634, EC 2.7.1.148). Catalysed by 4-diphosphocytidyl-2-C-methyl-D-erythritol kinase: IM45_669.
Step 5: 2-Phospho-4-(cytidine 5'-diphospho)-2-C-methyl-D-erythritol <=> 2-C-Methyl-D-erythritol 2,4-cyclodiphosphate. 2-Phospho-4-(cytidine 5'-diphospho)-2-C-methyl-D-erythritol <=> 2-C-Methyl-D-erythritol 2,4-cyclodiphosphate + CMP (R05637, EC 4.6.1.12). Catalysed by 2-C-methyl-D-erythritol 2,4-cyclodiphosphate synthase: IM45_487.
Step 6: 2-C-Methyl-D-erythritol 2,4-cyclodiphosphate <=> 1-Hydroxy-2-methyl-2-butenyl 4-diphosphate. 2-C-Methyl-D-erythritol 2,4-cyclodiphosphate + 2 Reduced ferredoxin <=> 1-Hydroxy-2-methyl-2-butenyl 4-diphosphate + H2O + 2 Oxidized ferredoxin (R08689, EC 1.17.7.1). Catalysed by (E)-4-hydroxy-3-methylbut-2-enyl-diphosphate synthase: IM45_015. Alternatively: 1-Hydroxy-2-methyl-2-butenyl 4-diphosphate + H2O + Oxidized flavodoxin <=> 2-C-Methyl-D-erythritol 2,4-cyclodiphosphate + Reduced flavodoxin (R10859, EC 1.17.7.3). Catalysed by (E)-4-hydroxy-3-methylbut-2-enyl-diphosphate synthase: IM45_015.
Step 7: 1-Hydroxy-2-methyl-2-butenyl 4-diphosphate <=> Isopentenyl diphosphate. 1-Hydroxy-2-methyl-2-butenyl 4-diphosphate + 2 Reduced ferredoxin + 2 H+ <=> Isopentenyl diphosphate + 2 Oxidized ferredoxin + H2O (R05884, EC 1.17.7.4). Catalysed by 4-hydroxy-3-methylbut-2-en-1-yl diphosphate reductase: IM45_1229.
Step 8: Isopentenyl diphosphate <=> Dimethylallyl diphosphate. Reaction R01123.

Siroheme biosynthesis, glutamyl-tRNA => siroheme (module M00846, partly present)
Step 1: L-Glutamyl-tRNA(Glu) <=> (S)-4-Amino-5-oxopentanoate. Reaction R04109.
Step 2: (S)-4-Amino-5-oxopentanoate <=> 5-Aminolevulinate. Reaction R02272.
Step 3: 5-Aminolevulinate <=> Porphobilinogen. 2 5-Aminolevulinate <=> Porphobilinogen + 2 H2O (R00036, EC 4.2.1.24). Catalysed by porphobilinogen synthase: Porphobilinogen (IM45_939).
Step 4: Porphobilinogen <=> Hydroxymethylbilane. 4 Porphobilinogen + H2O <=> Hydroxymethylbilane + 4 Ammonia (R00084, EC 2.5.1.61). Catalysed by hydroxymethylbilane synthase: IM45_149.
Step 5: Hydroxymethylbilane <=> Uroporphyrinogen III. Hydroxymethylbilane <=> Uroporphyrinogen III + H2O (R03165, EC 4.2.1.75). Catalysed by uroporphyrinogen-III synthase: IM45_150.
Step 6: Uroporphyrinogen III <=> Precorrin 2. 2 S-Adenosyl-L-methionine + Uroporphyrinogen III <=> 2 S-Adenosyl-L-homocysteine + Precorrin 2 (R03194, EC 2.1.1.107). Catalysed by uroporphyrin-III C-methyltransferase / precorrin-2 dehydrogenase / sirohydrochlorin ferrochelatase: IM45_499.
Step 7: Precorrin 2 <=> Sirohydrochlorin. Precorrin 2 + NAD+ <=> Sirohydrochlorin + NADH + H+ (R03947, EC 1.3.1.76). Catalysed by uroporphyrin-III C-methyltransferase / precorrin-2 dehydrogenase / sirohydrochlorin ferrochelatase: IM45_499.
Step 8: Sirohydrochlorin <=> Siroheme. Siroheme + 2 H+ <=> Fe2+ + Sirohydrochlorin (R02864, EC 4.99.1.4). Catalysed by uroporphyrin-III C-methyltransferase / precorrin-2 dehydrogenase / sirohydrochlorin ferrochelatase: IM45_499.

Pantothenate biosynthesis, valine/L-aspartate => pantothenate (module M00119, partly present)
Step 1: L-Valine <=> 3-Methyl-2-oxobutanoic acid. Reaction R01214.
Step 2: 3-Methyl-2-oxobutanoic acid <=> 2-Dehydropantoate. 5,10-Methylenetetrahydrofolate + 3-Methyl-2-oxobutanoic acid + H2O <=> Tetrahydrofolate + 2-Dehydropantoate (R01226, EC 2.1.2.11). Catalysed by 3-methyl-2-oxobutanoate hydroxymethyltransferase: IM45_529.
Step 3: 2-Dehydropantoate <=> (R)-Pantoate. (R)-Pantoate + NADP+ <=> 2-Dehydropantoate + NADPH + H+ (R02472, EC 1.1.1.169). Catalysed by 2-dehydropantoate 2-reductase: IM45_627.
Step 4: New starting compound: L-Aspartate <=> beta-Alanine. Reaction R00489.
Step 5: (R)-Pantoate + beta-Alanine <=> Pantothenate. ATP + (R)-Pantoate + beta-Alanine <=> AMP + Diphosphate + Pantothenate (R02473, EC 6.3.2.1). Catalysed by pantoate--beta-alanine ligase: IM45_531.

C10-C20 isoprenoid biosynthesis, bacteria (module M00364, partly present)
Step 1: Dimethylallyl diphosphate + Isopentenyl diphosphate <=> Geranyl diphosphate. Dimethylallyl diphosphate + Isopentenyl diphosphate <=> Diphosphate + Geranyl diphosphate (R01658, EC 2.5.1.1). Catalysed by farnesyl diphosphate synthase: IM45_631.
Step 2: Geranyl diphosphate + Isopentenyl diphosphate <=> trans,trans-Farnesyl diphosphate. Geranyl diphosphate + Isopentenyl diphosphate <=> Diphosphate + trans,trans-Farnesyl diphosphate (R02003, EC 2.5.1.10). Catalysed by farnesyl diphosphate synthase: IM45_631.
Step 3: trans,trans-Farnesyl diphosphate + Isopentenyl diphosphate <=> Geranylgeranyl diphosphate. Reaction R02061.

dTDP-L-Rha biosynthesis, Glc-1P => dTDP-L-Rha (module M00793, partly present)
Step 1: D-Glucose 1-phosphate <=> dTDP-glucose. dTTP + D-Glucose 1-phosphate <=> Diphosphate + dTDP-glucose (R02328, EC 2.7.7.24). Catalysed by glucose-1-phosphate thymidylyltransferase: IM45_430.
Step 2: dTDP-glucose <=> dTDP-4-oxo-6-deoxy-D-glucose. dTDP-glucose <=> dTDP-4-oxo-6-deoxy-D-glucose + H2O (R06513, EC 4.2.1.46). Catalysed by dTDP-glucose 4,6-dehydratase: IM45_432.
Step 3: dTDP-4-oxo-6-deoxy-D-glucose <=> dTDP-4-dehydro-beta-L-rhamnose. Reaction R06514.
Step 4: dTDP-4-dehydro-beta-L-rhamnose <=> dTDP-L-rhamnose. Reaction R02777.

Further reactions
* trans-Anhydromevalonate 5-phosphate <=> Isopentenyl phosphate. trans-Anhydromevalonate 5-phosphate <=> Isopentenyl phosphate + CO2 (R12895, EC 4.1.1.126). Catalysed by flavin prenyltransferase: IM45_831.
* L-Glutamate <=> L-Glutamyl-tRNA(Glu). tRNA(Glu) + L-Glutamate + ATP <=> L-Glutamyl-tRNA(Glu) + Diphosphate + AMP (R05578, EC 6.1.1.17). Catalysed by glutamyl-tRNA synthetase: IM45_1011.
* Glycine <=> L-Serine. 5,10-Methylenetetrahydrofolate + Glycine + H2O <=> Tetrahydrofolate + L-Serine (R00945, EC 2.1.2.1). Catalysed by glycine hydroxymethyltransferase: IM45_007.
* Glycine <=> Ammonia. Glycine + Tetrahydrofolate + NAD+ <=> 5,10-Methylenetetrahydrofolate + Ammonia + CO2 + NADH + H+ (R01221, EC 1.4.1.27). Catalysed by dihydrolipoyl dehydrogenase: IM45_1117.
* Demethylmenaquinol <=> Menaquinol. Demethylmenaquinol + S-Adenosyl-L-methionine <=> Menaquinol + S-Adenosyl-L-homocysteine (R09736, EC 2.1.1.163). Catalysed by demethylmenaquinone methyltransferase / 2-methoxy-6-polyprenyl-1,4-benzoquinol methylase: IM45_041.
* Anthraniloyl-CoA <=> 2-Methylquinolin-4-ol. Anthraniloyl-CoA + 2 Malonyl-CoA <=> 2-Methylquinolin-4-ol + 3 CO2 + 3 CoA (R12049, EC 2.3.1.-). Catalysed by acyl carrier protein: IM45_966.
* L-Methionine <=> S-Adenosyl-L-methionine. Orthophosphate + Diphosphate + S-Adenosyl-L-methionine <=> ATP + L-Methionine + H2O (R00177, EC 2.5.1.6). Catalysed by S-adenosylmethionine synthetase: IM45_033.
* LL-2,6-Diaminoheptanedioate <=> meso-2,6-Diaminoheptanedioate (R02735, EC 5.1.1.7). Catalysed by diaminopimelate epimerase: IM45_295.
* L-Glutamine <=> Carbamoyl phosphate. 2 ATP + L-Glutamine + HCO3- + H2O <=> 2 ADP + Orthophosphate + L-Glutamate + Carbamoyl phosphate (R00575, EC 6.3.5.5). Catalysed by carbamoyl-phosphate synthase large subunit: IM45_1233; carbamoyl-phosphate synthase small subunit: IM45_1231.
* Phenylpyruvate <=> L-Phenylalanine. L-Phenylalanine + 2-Oxoglutarate <=> Phenylpyruvate + L-Glutamate (R00694, EC 2.6.1.1, 2.6.1.9). Catalysed by aspartate aminotransferase: IM45_912; histidinol-phosphate aminotransferase: IM45_902.
